Heme synthesis in Homo sapiens
Subsystem of blankName (saracardoso/Metabolic_Models), a genome-scale metabolic model of Homo sapiens. It holds 4 reactions and 2 genes.

- 3 O2 + 2 protoporphyrinogen IX → 6 H2O + 2 protoporphyrin in the mitochondria. Protoporphyrinogen Oxidase, Mitochondrial (EC 1.3.3.4), encoded by PPOX. PMID 8771201. MetaNetX MNXR103128.
- Fe2+ + protoporphyrin → 2 H+ + heme in the mitochondria. Ferrochelatase, Mitochondrial (EC 4.99.1.1), encoded by FECH. PMID 7983009. Rhea 22586, 22584; MetaNetX MNXR99471.
- 1.5 O2 + protoporphyrinogen IX → 3 H2O + protoporphyrin in the cytosol. Protoporphyrinogen Oxidase (Aerobic), no gene assigned. PMID 21749716. MetaNetX MNXR103128. Closed in the default model.
- Fe2+ + protoporphyrin → 2 H+ + heme in the cytosol. Ferrochelatase, Cytosol, no gene assigned. PMID 21749716. MetaNetX MNXR99471. Closed in the default model.

Genes: FECH, PPOX